One subsystem of Path2Models BMID000000142721, a genome-scale metabolic model of Burkholderia pseudomallei 1026b: 3 reactions and 4 genes.
The model assigns no subsystems; reactions are grouped by the KEGG pathway of their KEGG reaction, so a group may be only a fragment of its pathway. Arrows are two-way because the pipeline did not curate directions.

1. Glutathione: 15-HPETE oxidoreductase, EC 1.11.1.9
   15(S)-HPETE(1-) + 2 glutathione ⇌ glutathione disulfide(2-) + H2O + 15(S)-HETE(1-)  (intracellular)
   Genes: BP1026B_I1221

2. Glutathione: 5-HPETE oxidoreductase, EC 1.11.1.9
   2 glutathione + 5(S)-HPTE ⇌ glutathione disulfide(2-) + H2O + 5-hydroxy-6E,8Z,11Z,14Z-icosatetraenoate  (intracellular)
   Genes: BP1026B_I1221

3. (5-Glutamyl)-peptide:amino-acid 5-glutamyltransferase, EC 2.3.2.2
   H(+) + an L-amino acid + leukotriene C4 ⇌ 5-L-glutamyl amino acid + leukotriene D4  (intracellular)
   Genes: BP1026B_I2830 or BP1026B_I3090 or BP1026B_II1370

Subsystem: Arachidonic acid metabolism